One subsystem of O_splanchnicus (behzadk/ParaGEM), a genome-scale metabolic model of an organism or community that the file does not name: 13 reactions and 9 genes.
The model file names no subsystems; reactions are grouped by the subsystem or pathway that their identifiers have in BiGG, VMH, KEGG or MetaCyc, so a group may be only a fragment of its pathway.

reaction | equation | compartment | EC | gene rule | PMID
Alkaline phosphatase  Dihydroneopterin | 2-Amino-4-hydroxy-6-(erythro-1,2,3-trihydroxypropyl)dihydropteridine triphosphate + 3 H2O -> Dihydroneopterin + 2 H+ + 3 Phosphate | cytosol | 3.1.3.1 | ADY32678_1 | -
Formimidoyltransferase cyclodeaminase reversible | 2 H+ + 5forthf c -> 5,10-Methenyltetrahydrofolate + Ammonium | cytosol | 4.3.1.4 | - | -
Methenyltetrahydrofolate cyclohydrolase | H2O + 5,10-Methenyltetrahydrofolate <-> 10-Formyltetrahydrofolate + H+ | cytosol | 3.5.4.9 | ADY31835_1 or ADY34346_1 | -
Methylenetetrahydrofolate dehydrogenase (NADP) | 5,10-Methylenetetrahydrofolate + NADP+ <-> 5,10-Methenyltetrahydrofolate + NADPH | cytosol | 1.5.1.5 | ADY34346_1 | -
Tetrahydrofolate aminomethyltransferase | H2O + 5,10-Methenyltetrahydrofolate -> 5-Formyltetrahydrofolate + H+ | cytosol | 2.1.2.10 | ADY32640_1 | -
5 formethyltetrahydrofolate cyclo ligase | 5-Formyltetrahydrofolate + ATP -> ADP + 5,10-Methenyltetrahydrofolate + Phosphate | cytosol | 6.3.3.2 | ADY33126_1 | -
5-Formyltetrahydrofolate | 5-Formyltetrahydrofolate + L-Glutamate + H+ -> 5,6,7,8-Tetrahydrofolate + N-Formyl-L-glutamate | cytosol | 2.1.2.5 | ADY31812_1 | -
Formate-tetrahydrofolate ligase | ATP + Formate + 5,6,7,8-Tetrahydrofolate -> 10-Formyltetrahydrofolate + ADP + Phosphate | cytosol | 6.3.4.3 | ADY31835_1 | -
Formimidoyltransferase cyclodeaminase | L-Glutamate + 5forthf c <-> H+ + 5,6,7,8-Tetrahydrofolate + N-Formimidoyl-L-glutamate | cytosol | 4.3.1.4 | ADY31812_1 | -
Glycolaldehyde dehydrogenase | Glycolaldehyde + H2O + NAD+ -> Glycolate + 2 H+ + NADH | cytosol | 1.2.1.21 | - | -
2-amino-4-hydroxy-6-hydroxymethyldihydropteridine diphosphokinase | ATP + 2 Amino 4 hydroxy 6 hydroxymethyl 7 8 dihydropteridine -> AMP + H+ + 2 Amino 4 hydroxy 6 hydroxymethyl 7 8 dihydropteridine diphosphate C7H8N5O8P2 | cytosol | - | ADY34068_1 | -
Dihydropteroate synthase | 4-Aminobenzoate + 2 Amino 4 hydroxy 6 hydroxymethyl 7 8 dihydropteridine diphosphate C7H8N5O8P2 -> Dihydropteroate + Diphosphate | cytosol | 2.5.1.15 | ADY32183_1 | -
5 10 methylenetetrahydrofolatereductase  NADPH | 2 H+ + 5,10-Methylenetetrahydrofolate + NADPH -> 5-Methyltetrahydrofolate + NADP+ | cytosol | 1.5.1.20 | ADY34367_1 | -

Subsystem: Folate Metabolism